A KEGG organism pathway
Organism: Salmonella enterica subsp. enterica serovar Typhi Ty21a (Prokaryotes > Bacteria > Enterobacteria > Salmonella)
The steps and any description are KEGG's general ones. This genome's genes are matched to them by orthology.

## Reaction sequence 1
1) Acetyl-CoA + Oxaloacetate <=> Citrate. Citrate + CoA <=> Acetyl-CoA + H2O + Oxaloacetate (R00351, EC 2.3.3.1). Catalysed by citrate synthase: gltA (TY21A_10895).
2) Citrate <=> cis-Aconitate. Citrate <=> cis-Aconitate + H2O (R01325, EC 4.2.1.3). Catalysed by aconitate hydratase: TY21A_08240; aconitate hydratase 2 / 2-methylisocitrate dehydratase: TY21A_00845.
3) cis-Aconitate <=> Isocitrate. Isocitrate <=> cis-Aconitate + H2O (R01900, EC 4.2.1.3). Catalysed by aconitate hydratase: TY21A_08240; aconitate hydratase 2 / 2-methylisocitrate dehydratase: TY21A_00845.
4) Isocitrate => Glyoxylate. Isocitrate <=> Succinate + Glyoxylate (R00479, EC 4.1.3.1). Catalysed by isocitrate/methylisocitrate lyase: TY21A_20910.
5) Acetyl-CoA + Glyoxylate <=> (S)-Malate. (S)-Malate + CoA <=> Acetyl-CoA + H2O + Glyoxylate (R00472, EC 2.3.3.9). Catalysed by malate synthase: TY21A_20905.
6) (S)-Malate <=> Oxaloacetate. (S)-Malate + NAD+ <=> Oxaloacetate + NADH + H+ (R00342, EC 1.1.1.37). Catalysed by malate dehydrogenase: TY21A_16605.

## Further reactions
  Acetyl-CoA => Acetoacetyl-CoA. 2 Acetyl-CoA <=> CoA + Acetoacetyl-CoA (R00238, EC 2.3.1.9). Catalysed by acetyl-CoA C-acetyltransferase: TY21A_14805.
  2-Phosphoglycolate => Glycolate. 2-Phosphoglycolate + H2O <=> Glycolate + Orthophosphate (R01334, EC 3.1.3.18). Catalysed by phosphoglycolate phosphatase: TY21A_20465.
  Hydrogen peroxide => Oxygen. 2 Hydrogen peroxide <=> Oxygen + 2 H2O (R00009, EC 1.11.1.6). Catalysed by catalase: katE (TY21A_06090).
  Glycine => L-Serine. 5,10-Methylenetetrahydrofolate + Glycine + H2O <=> Tetrahydrofolate + L-Serine (R00945, EC 2.1.2.1). Catalysed by glycine hydroxymethyltransferase: glyA (TY21A_01530), TY21A_17735.
  Hydroxypyruvate => D-Glycerate. D-Glycerate + NAD+ <=> Hydroxypyruvate + NADH + H+ (R01388, EC 1.1.1.81). Catalysed by glyoxylate/hydroxypyruvate/2-ketogluconate reductase: TY21A_19685; glyoxylate/hydroxypyruvate reductase: TY21A_09070.
  Hydroxypyruvate => D-Glycerate. D-Glycerate + NADP+ <=> Hydroxypyruvate + NADPH + H+ (R01392, EC 1.1.1.79, 1.1.1.81). Catalysed by glyoxylate/hydroxypyruvate/2-ketogluconate reductase: TY21A_19685; glyoxylate/hydroxypyruvate reductase: TY21A_09070.
  Glycine => Ammonia. Glycine + Tetrahydrofolate + NAD+ <=> 5,10-Methylenetetrahydrofolate + Ammonia + CO2 + NADH + H+ (R01221, EC 1.4.1.27). Catalysed by glycine cleavage system P protein (glycine dehydrogenase): TY21A_15025; dihydrolipoyl dehydrogenase: TY21A_00825; glycine cleavage system T protein (aminomethyltransferase): gcvT (TY21A_15035); glycine cleavage system H protein: TY21A_15030.
  Glyoxylate => 2-Hydroxy-3-oxopropanoate. 2 Glyoxylate <=> 2-Hydroxy-3-oxopropanoate + CO2 (R00013, EC 4.1.1.47). Catalysed by tartronate-semialdehyde synthase: TY21A_11875.
  Formate <=> CO2. Formate + NAD+ <=> H+ + CO2 + NADH (R00519, EC 1.17.1.9). Catalysed by formate dehydrogenase iron-sulfur subunit: TY21A_18125; formate dehydrogenase subunit gamma: TY21A_18130.
  Glycolate <=> Glyoxylate. Glycolate + NADP+ <=> Glyoxylate + NADPH + H+ (R00465, EC 1.1.1.79). Catalysed by glyoxylate/hydroxypyruvate/2-ketogluconate reductase: TY21A_19685; glyoxylate/hydroxypyruvate reductase: TY21A_09070.
  L-Glutamate => L-Glutamine. ATP + L-Glutamate + Ammonia <=> ADP + Orthophosphate + L-Glutamine (R00253, EC 6.3.1.2). Catalysed by glutamine synthetase: glnA (TY21A_18285).
  Hydroxypyruvate <=> 2-Hydroxy-3-oxopropanoate (R01394, EC 5.3.1.22). Catalysed by hydroxypyruvate isomerase: TY21A_11870.
  D-Glycerate <=> 2-Hydroxy-3-oxopropanoate. D-Glycerate + NAD+ <=> 2-Hydroxy-3-oxopropanoate + NADH + H+ (R01745, EC 1.1.1.60). Catalysed by 2-hydroxy-3-oxopropionate reductase: TY21A_11865, garR (TY21A_16055).
  D-Glycerate <=> 2-Hydroxy-3-oxopropanoate. D-Glycerate + NADP+ <=> 2-Hydroxy-3-oxopropanoate + NADPH + H+ (R01747, EC 1.1.1.60). Catalysed by 2-hydroxy-3-oxopropionate reductase: TY21A_11865, garR.
  D-Glycerate => 2-Phospho-D-glycerate. D-Glycerate + ATP <=> 2-Phospho-D-glycerate + ADP (R08572, EC 2.7.1.165). Catalysed by glycerate 2-kinase: TY21A_01890, TY21A_11835, TY21A_16050, TY21A_14510.
  Acetate => Acetyl-CoA. ATP + Acetate + CoA <=> AMP + Diphosphate + Acetyl-CoA (R00235, EC 6.2.1.1). Catalysed by acetyl-CoA synthetase: TY21A_21255.
  (R,R)-Tartaric acid <=> Oxaloacetate. (R,R)-Tartaric acid <=> Oxaloacetate + H2O (R00339, EC 4.2.1.32). Catalysed by L(+)-tartrate dehydratase alpha subunit: TY21A_16585; L(+)-tartrate dehydratase beta subunit: TY21A_16580.
  4-Hydroxy-2-oxoglutarate <=> Pyruvate + Glyoxylate (R00470, EC 4.1.3.42). Catalysed by 2-dehydro-3-deoxyphosphogluconate aldolase / (4S)-4-hydroxy-2-oxoglutarate aldolase: TY21A_05060.
  N-Formylderivatives => Formate. 10-Formyltetrahydrofolate + H2O <=> Formate + Tetrahydrofolate (R00944, EC 3.5.1.10). Catalysed by formyltetrahydrofolate deformylase: purU (TY21A_08470).
  Ethylene glycol <=> Glycolaldehyde. Ethylene glycol + NAD+ <=> Glycolaldehyde + NADH + H+ (R01781, EC 1.1.1.77). Catalysed by lactaldehyde reductase: TY21A_14575.

The pathway described above: Glyoxylate and dicarboxylate metabolism - Salmonella enterica subsp. enterica serovar Typhi Ty21a
KEGG pathway sent00630
Class: Metabolism > Carbohydrate metabolism

## Modules complete in this genome
  Glyoxylate cycle (M00012)
  Glycine cleavage system (M00621)
